iAalg (maureencarey/paradigm): Transport, extracellular
Organism: an organism or community that the file does not name
79 reactions and 6 genes.
The model file names no subsystems; reactions are grouped by the subsystem or pathway that their identifiers have in BiGG, VMH, KEGG or MetaCyc, so a group may be only a fragment of its pathway.

1. Ergosterol reversible transport
   Ergosterol [extracellular] => Ergosterol [cytoplasm]

2. H2O transport via diffusion
   H2O [extracellular] => H2O [cytoplasm]
   Genes: none (spontaneous)

3. Zymosterol reversible transport
   Zymosterol [extracellular] => Zymosterol [cytoplasm]

4. CAATPS
   ATP [cytoplasm] + 2 Calcium [cytoplasm] + H2O [cytoplasm] => ADP [cytoplasm] + 2 Calcium [extracellular] + H+ [extracellular] + Phosphate [cytoplasm]

5. Aminophospholipid translocase (pe1801829Z12Z), extracellular
   ATP [cytoplasm] + H2O [cytoplasm] + Phosphatidylethanolamine (18:0/18:2(9Z,12Z)) [cytoplasm] => ADP [cytoplasm] + H+ [cytoplasm] + Phosphatidylethanolamine (18:0/18:2(9Z,12Z)) [extracellular] + Phosphate [cytoplasm]

6. Aminophospholipid translocase (pe18111Z1829Z12Z), extracellular
   ATP [cytoplasm] + H2O [cytoplasm] + Phosphatidylethanolamine (18:1(11Z)/18:2(9Z,12Z)) [cytoplasm] => ADP [cytoplasm] + H+ [cytoplasm] + Phosphatidylethanolamine (18:1(11Z)/18:2(9Z,12Z)) [extracellular] + Phosphate [cytoplasm]

7. Aminophospholipid translocase (pe18111Z1835Z9Z12Z), extracellular
   ATP [cytoplasm] + H2O [cytoplasm] + Phosphatidylethanolamine (18:1(11Z)/18:3(5Z,9Z,12Z)) [cytoplasm] => ADP [cytoplasm] + H+ [cytoplasm] + Phosphatidylethanolamine (18:1(11Z)/18:3(5Z,9Z,12Z)) [extracellular] + Phosphate [cytoplasm]

8. Aminophospholipid translocase (pe1819Z1819Z), extracellular
   ATP [cytoplasm] + H2O [cytoplasm] + Phosphatidylethanolamine (18:1(9Z)/18:1(9Z)) [cytoplasm] => ADP [cytoplasm] + H+ [cytoplasm] + Phosphatidylethanolamine (18:1(9Z)/18:1(9Z)) [extracellular] + Phosphate [cytoplasm]

9. Aminophospholipid translocase (pe1819Z1845Z9Z12Z15Z), extracellular
   ATP [cytoplasm] + H2O [cytoplasm] + Phosphatidylethanolamine (18:1(9Z)/18:4(5Z,9Z,12Z,15Z)) [cytoplasm] => ADP [cytoplasm] + H+ [cytoplasm] + Phosphatidylethanolamine (18:1(9Z)/18:4(5Z,9Z,12Z,15Z)) [extracellular] + Phosphate [cytoplasm]

10. Aminophospholipid translocase (pgp18111Z160), extracellular
   ATP [cytoplasm] + H2O [cytoplasm] + Phosphatidylglycerophosphate (1-(11Z)-octadecenoyl,2-hexadecanoyl, 18:1(11Z)/16:0) [cytoplasm] => ADP [cytoplasm] + H+ [cytoplasm] + Phosphatidylglycerophosphate (1-(11Z)-octadecenoyl,2-hexadecanoyl, 18:1(11Z)/16:0) [extracellular] + Phosphate [cytoplasm]

11. Fecosterol reversible transport
   Fecosterol [extracellular] => Fecosterol [cytoplasm]

12. D fructose transport in via proton symport
   D-Fructose [extracellular] + H+ [extracellular] => D-Fructose [cytoplasm] + H+ [cytoplasm]

13. Peptide transport in via proton symport
   H+ [extracellular] + Peptide [extracellular] => H+ [cytoplasm] + Peptide [cytoplasm]

14. Aminophospholipid translocase (pail1819Z160), extracellular
   ATP [cytoplasm] + H2O [cytoplasm] + 1-Phosphatidyl-D-myo-inositol (1-(9Z)-octadecenoyl,2-hexadecanoyl, 18:1(9Z)/16:0) [cytoplasm] => ADP [cytoplasm] + H+ [cytoplasm] + 1-Phosphatidyl-D-myo-inositol (1-(9Z)-octadecenoyl,2-hexadecanoyl, 18:1(9Z)/16:0) [extracellular] + Phosphate [cytoplasm]

15. Aminophospholipid translocase (pe1801819Z), extracellular
   ATP [cytoplasm] + H2O [cytoplasm] + Phosphatidylethanolamine (18:0/18:1(9Z)) [cytoplasm] => ADP [cytoplasm] + H+ [cytoplasm] + Phosphatidylethanolamine (18:0/18:1(9Z)) [extracellular] + Phosphate [cytoplasm]

16. Aminophospholipid translocase (pe1819Z1829Z12Z), extracellular
   ATP [cytoplasm] + H2O [cytoplasm] + Phosphatidylethanolamine (18:1(9Z)/18:2(9Z,12Z)) [cytoplasm] => ADP [cytoplasm] + H+ [cytoplasm] + Phosphatidylethanolamine (18:1(9Z)/18:2(9Z,12Z)) [extracellular] + Phosphate [cytoplasm]

17. Aminophospholipid translocase (pg18111Z160), extracellular
   ATP [cytoplasm] + H2O [cytoplasm] + Phosphatidylglycerol (1-(11Z)-octadecenoyl,2-hexadecanoyl, 18:1(11Z)/16:0) [cytoplasm] => ADP [cytoplasm] + H+ [cytoplasm] + Phosphatidylglycerol (1-(11Z)-octadecenoyl,2-hexadecanoyl, 18:1(11Z)/16:0) [extracellular] + Phosphate [cytoplasm]

18. Aminophospholipid translocase (pg1819Z160), extracellular
   ATP [cytoplasm] + H2O [cytoplasm] + Phosphatidylglycerol (1-(9Z)-octadecenoyl,2-hexadecanoyl, 18:1(9Z)/16:0) [cytoplasm] => ADP [cytoplasm] + H+ [cytoplasm] + Phosphatidylglycerol (1-(9Z)-octadecenoyl,2-hexadecanoyl, 18:1(9Z)/16:0) [extracellular] + Phosphate [cytoplasm]

19. Aminophospholipid translocase (pgp1819Z160), extracellular
   ATP [cytoplasm] + H2O [cytoplasm] + Phosphatidylglycerophosphate (1-(9Z)-octadecenoyl,2-hexadecanoyl, 18:1(9Z)/16:0) [cytoplasm] => ADP [cytoplasm] + H+ [cytoplasm] + Phosphatidylglycerophosphate (1-(9Z)-octadecenoyl,2-hexadecanoyl, 18:1(9Z)/16:0) [extracellular] + Phosphate [cytoplasm]

20. Episterol reversible transport
   Episterol [extracellular] => Episterol [cytoplasm]

21. Glucose transport  uniport
   D-Glucose [extracellular] => D-Glucose [cytoplasm]

22. D mannose transport in via proton symport
   H+ [extracellular] + D-Mannose [extracellular] => H+ [cytoplasm] + D-Mannose [cytoplasm]

23. Sodium proton antiporter  HNA is 11
   H+ [extracellular] + Sodium [cytoplasm] => H+ [cytoplasm] + Sodium [extracellular]

24. Aminophospholipid translocase (pe1801835Z9Z12Z), extracellular
   ATP [cytoplasm] + H2O [cytoplasm] + Phosphatidylethanolamine (18:0/18:3(5Z,9Z,12Z)) [cytoplasm] => ADP [cytoplasm] + H+ [cytoplasm] + Phosphatidylethanolamine (18:0/18:3(5Z,9Z,12Z)) [extracellular] + Phosphate [cytoplasm]

25. Aminophospholipid translocase (pe1801845Z9Z12Z15Z), extracellular
   ATP [cytoplasm] + H2O [cytoplasm] + Phosphatidylethanolamine (18:0/18:4(5Z,9Z,12Z,15Z)) [cytoplasm] => ADP [cytoplasm] + H+ [cytoplasm] + Phosphatidylethanolamine (18:0/18:4(5Z,9Z,12Z,15Z)) [extracellular] + Phosphate [cytoplasm]

26. Aminophospholipid translocase (pe18111Z1819Z), extracellular
   ATP [cytoplasm] + H2O [cytoplasm] + Phosphatidylethanolamine (18:1(11Z)/18:1(9Z)) [cytoplasm] => ADP [cytoplasm] + H+ [cytoplasm] + Phosphatidylethanolamine (18:1(11Z)/18:1(9Z)) [extracellular] + Phosphate [cytoplasm]

27. Aminophospholipid translocase (pe18111Z1845Z9Z12Z15Z), extracellular
   ATP [cytoplasm] + H2O [cytoplasm] + Phosphatidylethanolamine (18:1(11Z)/18:4(5Z,9Z,12Z,15Z)) [cytoplasm] => ADP [cytoplasm] + H+ [cytoplasm] + Phosphatidylethanolamine (18:1(11Z)/18:4(5Z,9Z,12Z,15Z)) [extracellular] + Phosphate [cytoplasm]

28. Aminophospholipid translocase (pe1829Z12Z1835Z9Z12Z), extracellular
   ATP [cytoplasm] + H2O [cytoplasm] + Phosphatidylethanolamine (18:2(9Z,12Z)/18:3(5Z,9Z,12Z)) [cytoplasm] => ADP [cytoplasm] + H+ [cytoplasm] + Phosphatidylethanolamine (18:2(9Z,12Z)/18:3(5Z,9Z,12Z)) [extracellular] + Phosphate [cytoplasm]

29. Lanosterol reversible transport
   Lanosterol [extracellular] => Lanosterol [cytoplasm]

30. Aminophospholipid translocase (pail18111Z160), extracellular
   ATP [cytoplasm] + H2O [cytoplasm] + 1-Phosphatidyl-D-myo-inositol (1-(11Z)-octadecenoyl,2-hexadecanoyl, 18:1(11Z)/16:0) [cytoplasm] => ADP [cytoplasm] + H+ [cytoplasm] + 1-Phosphatidyl-D-myo-inositol (1-(11Z)-octadecenoyl,2-hexadecanoyl, 18:1(11Z)/16:0) [extracellular] + Phosphate [cytoplasm]

31. Aminophospholipid translocase (pe1819Z1835Z9Z12Z), extracellular
   ATP [cytoplasm] + H2O [cytoplasm] + Phosphatidylethanolamine (18:1(9Z)/18:3(5Z,9Z,12Z)) [cytoplasm] => ADP [cytoplasm] + H+ [cytoplasm] + Phosphatidylethanolamine (18:1(9Z)/18:3(5Z,9Z,12Z)) [extracellular] + Phosphate [cytoplasm]

32. ATPase  cytosolic, EC 3.6.3.3, 3.6.3.38, 3.6.3.28, 3.6.3.21, 3.6.3.32, 3.6.3.34, 3.6.3.31, 3.6.3.20, 3.6.3.47, 3.6.3.41, 3.6.4.3, 3.6.4.7, 3.6.3.51, 3.6.4.1, 3.6.4.11, 3.6.3.6, 3.6.3.26, 3.6.3.7, 3.6.3.4, 3.6.3.49, 3.6.4.6, 3.6.4.9, 3.6.3.11, 3.6.1.3, 3.6.3.22, 3.6.3.5, 3.6.3.29, 3.6.3.18, 3.6.3.42, 3.6.3.17, 3.6.3.44, 3.6.3.19, 3.6.3.2, 3.6.3.25, 3.6.3.14, 3.6.4.8, 3.6.3.43, 3.6.3.30, 3.6.3.23, 3.6.3.8, 3.6.3.37, 3.6.3.15, 3.6.3.48, 3.6.3.36, 3.6.3.12, 3.6.4.4, 3.6.3.27, 3.6.3.24, 3.6.3.52, 3.6.3.1, 3.6.4.5, 3.6.3.54, 3.6.3.39, 3.6.1.8, 3.6.4.13, 3.6.3.10, 3.6.3.16, 3.6.1.15, 3.6.1.5, 3.6.4.2, 3.6.3.33, 3.6.3.50, 3.6.3.35, 3.6.4.12, 3.6.3.9, 3.6.3.40, 3.6.4.10, 3.6.3.53, 3.6.3.46
   ATP [cytoplasm] + H2O [cytoplasm] => ADP [cytoplasm] + H+ [extracellular] + Phosphate [cytoplasm]
   Genes: H312_01030 or H312_01384 or H312_02144 or H312_02165 or H312_03474 or H312_03534

33. Maltotetraose transport via ABC system, EC 3.6.3
   ATP [cytoplasm] + H2O [cytoplasm] + Maltotetraose [extracellular] => ADP [cytoplasm] + H+ [cytoplasm] + Maltotetraose [cytoplasm] + Phosphate [cytoplasm]

34. Ferric iron updtake (oxidizing), plasma membrane, EC 1.16.3.1
   4 Fe2+ [extracellular] + 4 H+ [extracellular] + O2 [extracellular] => 4 Iron (Fe3+) [cytoplasm] + 2 H2O [extracellular]

35. Heme Transport by ABCg2
   ATP [cytoplasm] + H2O [cytoplasm] + Protoheme C34H30FeN4O4 [cytoplasm] => ADP [cytoplasm] + H+ [cytoplasm] + Protoheme C34H30FeN4O4 [extracellular] + Phosphate [cytoplasm]

36. D-glucose transport in via proton symport
   D-Glucose [extracellular] + H+ [extracellular] => D-Glucose [cytoplasm] + H+ [cytoplasm]

37. L-glutamate secretion via secretory vesicle (ATP driven), EC 3.6.3.21
   ATP [cytoplasm] + L-Glutamate [cytoplasm] + H2O [cytoplasm] => ADP [cytoplasm] + L-Glutamate [extracellular] + H+ [cytoplasm] + Phosphate [cytoplasm]

38. Aspartate transport via proton symport (2 H)
   L-Aspartate [extracellular] + 2 H+ [extracellular] => L-Aspartate [cytoplasm] + 2 H+ [cytoplasm]

39. Ferrous iron uptake (GTP-dependent), plasma membrane
   Fe2+ [extracellular] + GTP [cytoplasm] + H2O [cytoplasm] => Fe2+ [cytoplasm] + GDP [cytoplasm] + H+ [cytoplasm] + Phosphate [cytoplasm]

40. D-glucose transport in via proton symport
   D-Glucose [extracellular] + 2 H+ [extracellular] => D-Glucose [cytoplasm] + 2 H+ [cytoplasm]

41. Uptake of uptake of Hexadecanoate by the enterocytes by the enterocytes
   ATP [cytoplasm] + CoA [cytoplasm] + Tetradecanoate (n-C14:0) [extracellular] => AMP [cytoplasm] + Diphosphate [cytoplasm] + Tetradecanoyl-CoA (n-C14:0CoA) [cytoplasm]

42. L-asparate transport via proton symport (3 H)
   L-Aspartate [extracellular] + 3 H+ [extracellular] => L-Aspartate [cytoplasm] + 3 H+ [cytoplasm]

43. Zinc (Zn2+)-Iron (Fe2+) Permease (Zip), Tcdb:2.A.55.2.3
   H+ [extracellular] + Zinc [extracellular] => H+ [cytoplasm] + Zinc [cytoplasm]

44. Maltopentaose transport via ABC system
   ATP [cytoplasm] + H2O [cytoplasm] + Maltopentaose [extracellular] => ADP [cytoplasm] + H+ [cytoplasm] + Maltopentaose [cytoplasm] + Phosphate [cytoplasm]

45. Transport of 1-Methylnicotinamide
   1 Methylnicotinamide [extracellular] => 1 Methylnicotinamide [cytoplasm]

46. Transport of ValTrpVal, Extracellular
   H+ [extracellular] + Valyl-Tryptophanyl-Valine [extracellular] => H+ [cytoplasm] + Valyl-Tryptophanyl-Valine [cytoplasm]

47. Citrate reversible transport via symport
   Citrate [extracellular] + H+ [extracellular] <=> Citrate [cytoplasm] + H+ [cytoplasm]

48. Y+LAT2 Utilized transport
   L-Arginine [cytoplasm] + Sodium [extracellular] + L-Proline [extracellular] => L-Arginine [extracellular] + Sodium [cytoplasm] + L-Proline [cytoplasm]

49. Transport of IleArgIle, Extracellular
   H+ [extracellular] + Isoleucyl-Arginyl-Isoleucine [extracellular] => H+ [cytoplasm] + Isoleucyl-Arginyl-Isoleucine [cytoplasm]

50. Transport of IMP
   IMP [extracellular] => IMP [cytoplasm]

51. Transport of LeuLeuTrp, Extracellular
   H+ [extracellular] + Leucyl-Leucyl-Tryptophan [extracellular] => H+ [cytoplasm] + Leucyl-Leucyl-Tryptophan [cytoplasm]

52. Hydrogen peroxide transport via diffusion
   Hydrogen peroxide [extracellular] <=> Hydrogen peroxide [cytoplasm]

53. Transport of L-Histidine with Symport of Sodium And Antiport of Proton by Snat5 Transporter
   H+ [cytoplasm] + L-Histidine [extracellular] + Sodium [extracellular] => H+ [extracellular] + L-Histidine [cytoplasm] + Sodium [cytoplasm]

54. Oxidized glutathione irreversible uniport
   Oxidized glutathione [extracellular] => Oxidized glutathione [cytoplasm]

55. Transport of Glycerophosphoric Acid
   Glycerol 3-phosphate [extracellular] => Glycerol 3-phosphate [cytoplasm]

56. Transport of Proline via Pat4
   L-Proline [extracellular] => L-Proline [cytoplasm]

57. L-methionine transport via diffusion (extracellular to cytosol)
   L-Methionine [extracellular] => L-Methionine [cytoplasm]

58. Fatty acid electroneutral transport
   Hexadecanoate (n-C16:0) [cytoplasm] + Sodium [cytoplasm] => Hexadecanoate (n-C16:0) [extracellular] + Sodium [extracellular]

59. Uptake of Hexadecanoate by the enterocytes, EC 6.2.1.3
   ATP [cytoplasm] + CoA [cytoplasm] + Hexadecanoate (n-C16:0) [extracellular] => AMP [cytoplasm] + Palmitoyl-CoA (n-C16:0CoA) [cytoplasm] + Diphosphate [cytoplasm]

60. Major Facilitator(MFS) TCDB:2.A.1.44.1
   L-Asparagine [extracellular] => L-Asparagine [cytoplasm]

61. Transport of Lithocholate, Sodium Symport
   Lithocholate [cytoplasm] + Sodium [cytoplasm] => Lithocholate [extracellular] + Sodium [extracellular]

62. Transport of TrpThrIle, Extracellular
   H+ [extracellular] + Tryptophanyl-Threonyl-Isoleucine [extracellular] => H+ [cytoplasm] + Tryptophanyl-Threonyl-Isoleucine [cytoplasm]

63. Fatty acid electroneutral transport
   Sodium [cytoplasm] + Octadecenoate (n-C18:1) [cytoplasm] => Sodium [extracellular] + Octadecenoate (n-C18:1) [extracellular]

64. Choline uniport
   Choline [extracellular] <=> Choline [cytoplasm]

65. Taurine transport
   Taurine [cytoplasm] => Taurine [extracellular]

66. Transport of Leutyrtyr, Extracellular
   H+ [extracellular] + Leucyl-Tyrosyl-Tyrosine [extracellular] => H+ [cytoplasm] + Leucyl-Tyrosyl-Tyrosine [cytoplasm]

67. Transport of ThrThrArg, Extracellular
   H+ [extracellular] + Threonyl-Threonyl-Arginine [extracellular] => H+ [cytoplasm] + Threonyl-Threonyl-Arginine [cytoplasm]

68. Ammonia reversible transport
   Ammonium [extracellular] <=> Ammonium [cytoplasm]

69. LYStiDF
   L-Lysine [extracellular] => L-Lysine [cytoplasm]

70. Transport of ValLeuPhe, Extracellular
   H+ [extracellular] + Valyl-Leucyl-Phenylalanine [extracellular] => H+ [cytoplasm] + Valyl-Leucyl-Phenylalanine [cytoplasm]

71. Transport of CysLeuThr, Extracellular
   Cystyl-Leucyl-Threonine [extracellular] + H+ [extracellular] => Cystyl-Leucyl-Threonine [cytoplasm] + H+ [cytoplasm]

72. Pantothenate reversible transport via proton symport
   H+ [extracellular] + (R)-Pantothenate [extracellular] <=> H+ [cytoplasm] + (R)-Pantothenate [cytoplasm]

73. L-glutamine transport via diffusion
   L-Glutamine [extracellular] => L-Glutamine [cytoplasm]

74. Active transport
   ATP [cytoplasm] + H2O [cytoplasm] + Sulfate [cytoplasm] => ADP [cytoplasm] + H+ [cytoplasm] + Phosphate [cytoplasm] + Sulfate [extracellular]

75. Sulfate transport via chloride countertransport (2:2)
   2 Chloride [cytoplasm] + Sulfate [extracellular] => 2 Chloride [extracellular] + Sulfate [cytoplasm]

76. Chloride Transport via Hydroxide Antiport (2:1)
   2 Chloride [extracellular] + H2O [cytoplasm] => 2 Chloride [cytoplasm] + H2O [extracellular]

77. Bicarbonate transport (HCl/NaHCO3 exchange) (2 HCO3)
   Chloride [cytoplasm] + H+ [cytoplasm] + 2 Bicarbonate [extracellular] + Sodium [extracellular] => Chloride [extracellular] + H+ [extracellular] + 2 Bicarbonate [cytoplasm] + Sodium [cytoplasm]

78. Resistance-Nodulation-Cell Division (RND) TCDB:2.A.60.1.14
   Sulfoglycolithocholate(2-) [extracellular] + Reduced glutathione [cytoplasm] + Bicarbonate [cytoplasm] => Sulfoglycolithocholate(2-) [cytoplasm] + Reduced glutathione [extracellular] + Bicarbonate [extracellular]

79. Sulfate transport, extracellular
   2 H+ [cytoplasm] + Sulfate [cytoplasm] => 2 H+ [extracellular] + Sulfate [extracellular]